265669.9 (emmamglass/PATHGENN): Terpenoid backbone biosynthesis
Organism: Listeria monocytogenes serotype 4b str. F2365
15 reactions and 20 genes.
The model file names no subsystems; reactions are grouped by the subsystem or pathway that their identifiers have in BiGG, VMH, KEGG or MetaCyc, so a group may be only a fragment of its pathway.
Gene identifiers with a prefix, such as lmf:LMOf2365_1334, appear to be sequence matches in KEGG and can belong to other species.

reaction | equation | compartment | EC | gene rule | PMID
1-Deoxy-D-xylulose-5-phosphate isomeroreductase | 2-C-methyl-D-erythritol4-phosphate + NADP ⇌ 1-deoxy-D-xylulose5-phosphate + NADPH + H+ | cytosol | 1.1.1.267 | lmf:LMOf2365_1334 | -
2-C-methyl-D-erythritol 2,4-cyclodiphosphate synthase | 2-C-methyl-D-erythritol2-4-cyclodiphosphate + CMP → 2-phospho-4--cytidine5-diphospho-2-C-methyl-D-erythritol | cytosol | 4.6.1.12 | lmf:LMOf2365_0248 | -
Cdp-Me Kinase | 4--cytidine5-diphospho-2-C-methyl-D-erythritol + ATP ⇌ ADP + H+ + 2-phospho-4--cytidine5-diphospho-2-C-methyl-D-erythritol | cytosol | 2.7.1.148 | lmf:LMOf2365_0201 | -
Atp:(R)-5-Phosphomevalonate Phosphotransferase | 5-phosphomevalonate + ATP + H+ ⇌ ADP + 5-diphosphomevalonate | cytosol | 2.7.4.2 | lmc:Lm4b_00012 | -
Atp:(R)-5-Diphosphomevalonate Carboxy-Lyase (Adding Atp; Isopentenyl-Diphosphate-Forming) | 5-diphosphomevalonate + ATP → Isopentenyldiphosphate + ADP + Phosphate + CO2 | cytosol | 4.1.1.33 | lmf:LMOf2365_0012 | -
Isopentenylpyrophosphate Isomerase | Isopentenyldiphosphate ⇌ DMAPP | cytosol | 5.3.3.2 | mcol:MCOLE_v1c04920 or lmf:LMOf2365_1402 | -
(2E,6E)-farnesyl diphosphate synthetase | Isopentenyldiphosphate + DMAPP → PPi + H+ + Geranyldiphosphate | cytosol | 2.5.1.1 | lmf:LMOf2365_1380 | -
(2E,6E)-farnesyl diphosphate synthase | Geranyldiphosphate + Isopentenyldiphosphate → Farnesyldiphosphate + PPi + H+ | cytosol | 2.5.1.10 | lmf:LMOf2365_1380 | -
Trans,Trans-Farnesyl-Diphosphate:Isopentenyl-Diphosphate Farnesyltranstransferase | Isopentenyldiphosphate + Farnesyldiphosphate → Geranylgeranyl diphosphate + PPi + H+ | cytosol | 2.5.1.29 | lmf:LMOf2365_1380 | -
Heppp Synthase | 4 Isopentenyldiphosphate + Farnesyldiphosphate → all-trans-Heptaprenyl diphosphate + 4 PPi + 4 H+ | cytosol | 2.5.1.30 | lmo:lmo2640 or sth:STH903 or lmf:LMOf2365_1961 or lmf:LMOf2365_2614 or lmf:LMOf2365_1959 | -
Di-Trans,Poly-Cis-Decaprenyl-Diphosphate:Isopentenyl-Diphosphate | trans,trans,cis-Geranylgeranyl diphosphate + 7 Isopentenyldiphosphate → Bactoprenyl diphosphate + 7 PPi + 7 H+ | cytosol | 2.5.1.31 | lmog:BN389_13390 | -
(E)-4-hydroxy-3-methylbut-2-en-1-yl-diphosphate:oxidized ferredoxin | 2 H+ + 2-C-methyl-D-erythritol2-4-cyclodiphosphate + 2 Reducedferredoxin ⇌ H2O + 1-Hydroxy-2-methyl-2-butenyl 4-diphosphate + 2 Oxidizedferredoxin | cytosol | 1.17.7.1 | lmf:LMOf2365_1460 or azz:DEW08_08080 | -
(E)-4-hydroxy-3-methylbut-2-en-1-yl diphosphate reductase | 1-Hydroxy-2-methyl-2-butenyl 4-diphosphate + NADH + H+ → H2O + NAD + DMAPP | cytosol | 1.17.1.2 | lmf:LMOf2365_1470 or mtho:MOTHE_c13140 or piv:NCTC13079_00754 | -
(E)-4-hydroxy-3-methylbut-2-en-1-yl diphosphate reductase | NADPH + H+ + 1-Hydroxy-2-methyl-2-butenyl 4-diphosphate → H2O + NADP + Isopentenyldiphosphate | cytosol | 1.17.1.2 | lmf:LMOf2365_1470 or mtho:MOTHE_c13140 or piv:NCTC13079_00754 | -
Hydroxymethylglutaryl-Coa Reductase | Mevalonic acid + 2 NAD + CoA ⇌ 2 NADH + 2 H+ + HMG-CoA | cytosol | 1.1.1.88 | lmf:LMOf2365_0844 | -

Genes: mcol:MCOLE_v1c04920, lmf:LMOf2365_1402, lmog:BN389_13390, lmf:LMOf2365_1334, lmf:LMOf2365_1380, lmo:lmo2640, sth:STH903, lmf:LMOf2365_1961, lmf:LMOf2365_2614, lmf:LMOf2365_1959, lmf:LMOf2365_0012, lmf:LMOf2365_0248, lmf:LMOf2365_1470, mtho:MOTHE_c13140, piv:NCTC13079_00754, lmc:Lm4b_00012, lmf:LMOf2365_0201, lmf:LMOf2365_1460, azz:DEW08_08080, lmf:LMOf2365_0844